# Biosynthesis of nucleotide sugars - Synechococcus elongatus UTEX 2973
KEGG pathway syu01250
Organism: Synechococcus elongatus UTEX 2973 (Prokaryotes > Bacteria > Cyanobacteriota > Synechococcus)
Genes are placed on KEGG's reference pathway by orthology. The organism may not use every step.
Class: Pathway map

[UDP-MurNAc biosynthesis, Fru-6P => UDP-MurNAc (module M00995, complete in this genome)]
Step 1: D-Fructose 6-phosphate => D-Glucosamine 6-phosphate. L-Glutamine + D-Fructose 6-phosphate <=> L-Glutamate + D-Glucosamine 6-phosphate (R00768, EC 2.6.1.16). Catalysed by glutamine---fructose-6-phosphate transaminase (isomerizing): M744_00280.
Step 2: D-Glucosamine 6-phosphate => alpha-D-Glucosamine 1-phosphate. alpha-D-Glucosamine 1-phosphate <=> D-Glucosamine 6-phosphate (R02060, EC 5.4.2.10). Catalysed by phosphoglucosamine mutase: glmM (M744_05710).
Step 3: alpha-D-Glucosamine 1-phosphate => N-Acetyl-alpha-D-glucosamine 1-phosphate. Acetyl-CoA + alpha-D-Glucosamine 1-phosphate <=> CoA + N-Acetyl-alpha-D-glucosamine 1-phosphate (R05332, EC 2.3.1.157). Catalysed by bifunctional UDP-N-acetylglucosamine pyrophosphorylase / glucosamine-1-phosphate N-acetyltransferase: glmU (M744_01580).
Step 4: N-Acetyl-alpha-D-glucosamine 1-phosphate => UDP-N-acetyl-alpha-D-glucosamine. UTP + N-Acetyl-alpha-D-glucosamine 1-phosphate <=> Diphosphate + UDP-N-acetyl-alpha-D-glucosamine (R00416, EC 2.7.7.23). Catalysed by bifunctional UDP-N-acetylglucosamine pyrophosphorylase / glucosamine-1-phosphate N-acetyltransferase: glmU.
Step 5: UDP-N-acetyl-alpha-D-glucosamine => UDP-N-acetyl-3-(1-carboxyvinyl)-D-glucosamine. Phosphoenolpyruvate + UDP-N-acetyl-alpha-D-glucosamine <=> UDP-N-acetyl-3-(1-carboxyvinyl)-D-glucosamine + Orthophosphate (R00660, EC 2.5.1.7). Catalysed by UDP-N-acetylglucosamine 1-carboxyvinyltransferase: M744_13205.
Step 6: UDP-N-acetyl-3-(1-carboxyvinyl)-D-glucosamine => UDP-N-acetylmuramate. UDP-N-acetylmuramate + NAD+ <=> UDP-N-acetyl-3-(1-carboxyvinyl)-D-glucosamine + NADH + H+ (R03191, EC 1.3.1.98). Catalysed by UDP-N-acetylmuramate dehydrogenase: M744_07780. Alternatively: UDP-N-acetylmuramate + NADP+ <=> UDP-N-acetyl-3-(1-carboxyvinyl)-D-glucosamine + NADPH + H+ (R03192, EC 1.3.1.98). Catalysed by UDP-N-acetylmuramate dehydrogenase: M744_07780.

[GDP-D-Rha4N biosynthesis, Fru-6P => GDP-D-Rha4N (module M01006, complete in this genome)]
Step 1: D-Fructose 6-phosphate <=> D-Mannose 6-phosphate. D-Mannose 6-phosphate <=> D-Fructose 6-phosphate (R00772, EC 5.3.1.8). Catalysed by mannose-1-phosphate guanylyltransferase / mannose-6-phosphate isomerase: cpsB (M744_09100).
Step 2: D-Mannose 6-phosphate <=> D-Mannose 1-phosphate (R01818, EC 5.4.2.8). Catalysed by mannose-1-phosphate guanylyltransferase / phosphomannomutase: M744_00470.
Step 3: D-Mannose 1-phosphate => GDP-mannose. GTP + D-Mannose 1-phosphate <=> Diphosphate + GDP-mannose (R00885, EC 2.7.7.13). Catalysed by mannose-1-phosphate guanylyltransferase: M744_06560; mannose-1-phosphate guanylyltransferase / mannose-6-phosphate isomerase: cpsB; mannose-1-phosphate guanylyltransferase / phosphomannomutase: M744_00470.
Step 4: GDP-mannose => GDP-4-dehydro-6-deoxy-D-mannose. GDP-mannose <=> GDP-4-dehydro-6-deoxy-D-mannose + H2O (R00888, EC 4.2.1.47). Catalysed by GDPmannose 4,6-dehydratase: M744_09905.
Step 5: GDP-4-dehydro-6-deoxy-D-mannose => GDP-4-amino-4,6-dideoxy-alpha-D-mannose. GDP-4-amino-4,6-dideoxy-alpha-D-mannose + 2-Oxoglutarate <=> GDP-4-dehydro-6-deoxy-D-mannose + L-Glutamate (R10460, EC 2.6.1.102). Catalysed by perosamine synthetase: M744_02820.

[CMP-KDO biosynthesis, ribulose-5P => CMP-KDO (module M00063, complete in this genome)]
Step 1: D-Ribulose 5-phosphate => D-Arabinose 5-phosphate. D-Arabinose 5-phosphate <=> D-Ribulose 5-phosphate (R01530, EC 5.3.1.13). Catalysed by arabinose-5-phosphate isomerase: M744_04845.
Step 2: D-Arabinose 5-phosphate => 3-Deoxy-D-manno-octulosonate 8-phosphate. 3-Deoxy-D-manno-octulosonate 8-phosphate + Orthophosphate <=> Phosphoenolpyruvate + D-Arabinose 5-phosphate + H2O (R03254, EC 2.5.1.55). Catalysed by 2-dehydro-3-deoxyphosphooctonate aldolase (KDO 8-P synthase): M744_04855.
Step 3: 3-Deoxy-D-manno-octulosonate 8-phosphate => 3-Deoxy-D-manno-octulosonate. 3-Deoxy-D-manno-octulosonate 8-phosphate + H2O <=> 3-Deoxy-D-manno-octulosonate + Orthophosphate (R03350, EC 3.1.3.45). Catalysed by 3-deoxy-D-manno-octulosonate 8-phosphate phosphatase (KDO 8-P phosphatase): M744_04860.
Step 4: 3-Deoxy-D-manno-octulosonate => CMP-3-deoxy-D-manno-octulosonate. CTP + 3-Deoxy-D-manno-octulosonate <=> Diphosphate + CMP-3-deoxy-D-manno-octulosonate (R03351, EC 2.7.7.38). Catalysed by 3-deoxy-manno-octulosonate cytidylyltransferase (CMP-KDO synthetase): M744_04850.

[dTDP-L-Rha biosynthesis, Glc-1P => dTDP-L-Rha (module M00793, complete in this genome)]
Step 1: D-Glucose 1-phosphate => dTDP-glucose. dTTP + D-Glucose 1-phosphate <=> Diphosphate + dTDP-glucose (R02328, EC 2.7.7.24). Catalysed by glucose-1-phosphate thymidylyltransferase: M744_05875.
Step 2: dTDP-glucose => dTDP-4-oxo-6-deoxy-D-glucose. dTDP-glucose <=> dTDP-4-oxo-6-deoxy-D-glucose + H2O (R06513, EC 4.2.1.46). Catalysed by dTDP-glucose 4,6-dehydratase: M744_05880.
Step 3: dTDP-4-oxo-6-deoxy-D-glucose <=> dTDP-4-dehydro-beta-L-rhamnose (R06514, EC 5.1.3.13). Catalysed by dTDP-4-dehydrorhamnose 3,5-epimerase: M744_02810, M744_05890.
Step 4: dTDP-4-dehydro-beta-L-rhamnose => dTDP-L-rhamnose. dTDP-L-rhamnose + NADP+ <=> dTDP-4-dehydro-beta-L-rhamnose + NADPH + H+ (R02777, EC 1.1.1.133). Catalysed by dTDP-4-dehydrorhamnose reductase: M744_05885.

[UDP-Glc biosynthesis, Glc => UDP-Glc (module M00549, complete in this genome)]
Step 1: alpha-D-Glucose => alpha-D-Glucose 6-phosphate. ATP + alpha-D-Glucose <=> ADP + alpha-D-Glucose 6-phosphate (R01786, EC 2.7.1.2). Catalysed by glucokinase: M744_01930; glucokinase: M744_05825.
Step 2: alpha-D-Glucose 6-phosphate => D-Glucose 1-phosphate. D-Glucose 1-phosphate <=> alpha-D-Glucose 6-phosphate (R00959, EC 5.4.2.2). Catalysed by phosphoglucomutase: M744_02280.
Step 3: D-Glucose 1-phosphate => UDP-glucose. Reaction R00289. No gene is listed for this step.

[CDP-Abe biosynthesis, Glc-1P => CDP-Abe (module M01030, partly present)]
Step 1: D-Glucose 1-phosphate => CDP-glucose. CTP + D-Glucose 1-phosphate <=> Diphosphate + CDP-glucose (R00956, EC 2.7.7.33). Catalysed by glucose-1-phosphate cytidylyltransferase: M744_02790.
Step 2: CDP-glucose => CDP-4-dehydro-6-deoxy-D-glucose. CDP-glucose <=> CDP-4-dehydro-6-deoxy-D-glucose + H2O (R02426, EC 4.2.1.45). Catalysed by CDP-glucose 4,6-dehydratase: M744_02795.
Step 3: CDP-4-dehydro-6-deoxy-D-glucose => CDP-4-dehydro-3,6-dideoxy-D-glucose. Reaction R03391 or R03392. No gene is listed for this step.
Step 4: CDP-4-dehydro-3,6-dideoxy-D-glucose => CDP-abequose. Reaction R08711. No gene is listed for this step.

[Further reactions]
* D-glycero-beta-D-manno-Heptose 7-phosphate => D-glycero-beta-D-manno-Heptose 1,7-bisphosphate. ATP + D-glycero-beta-D-manno-Heptose 7-phosphate <=> ADP + D-glycero-beta-D-manno-Heptose 1,7-bisphosphate (R05646, EC 2.7.1.167). Catalysed by D-glycero-beta-D-manno-heptose-7-phosphate kinase: M744_04575.
* D-glycero-beta-D-manno-Heptose 1-phosphate => ADP-D-glycero-beta-D-manno-heptose. ATP + D-glycero-beta-D-manno-Heptose 1-phosphate <=> Diphosphate + ADP-D-glycero-beta-D-manno-heptose (R05644, EC 2.7.7.70). Catalysed by D-glycero-beta-D-manno-heptose 1-phosphate adenylyltransferase: M744_07015.
* 1,6-Anhydro-N-acetyl-beta-muramate => N-Acetylmuramic acid 6-phosphate. ATP + 1,6-Anhydro-N-acetyl-beta-muramate + H2O <=> ADP + N-Acetylmuramic acid 6-phosphate (R12755, EC 2.7.1.170). Catalysed by anhydro-N-acetylmuramic acid kinase: M744_11195.
* UDP-glucuronate => UDP-D-xylose. UDP-glucuronate <=> UDP-D-xylose + CO2 (R01384, EC 4.1.1.35). Catalysed by UDP-glucuronate decarboxylase: M744_10910.
* GDP-4-dehydro-6-deoxy-D-mannose => GDP-L-fucose. GDP-L-fucose + NADP+ <=> GDP-4-dehydro-6-deoxy-D-mannose + NADPH + H+ (R05692, EC 1.1.1.271). Catalysed by GDP-L-fucose synthase: M744_07990.
* UDP-N-acetyl-alpha-D-glucosamine <=> UDP-N-acetyl-D-mannosamine (R00420, EC 5.1.3.14). Catalysed by UDP-N-acetylglucosamine 2-epimerase (non-hydrolysing): M744_00180.
* UDP-glucose <=> UDP-alpha-D-galactose (R00291, EC 5.1.3.2). Catalysed by UDP-glucose 4-epimerase: M744_01415.
* D-Glucose 1-phosphate => ADP-glucose. ATP + D-Glucose 1-phosphate <=> Diphosphate + ADP-glucose (R00948, EC 2.7.7.27). Catalysed by glucose-1-phosphate adenylyltransferase: glgC (M744_13825).
* alpha-D-Glucose 6-phosphate <=> D-Fructose 6-phosphate (R13199, EC 5.3.1.9). Catalysed by glucose-6-phosphate isomerase: pgi (M744_06260).
* UDP-glucose => UDP-6-sulfoquinovose. UDP-glucose + Sulfite <=> UDP-6-sulfoquinovose + H2O (R05775, EC 3.13.1.1). Catalysed by UDP-sulfoquinovose synthase: M744_00045.
* D-Fructose => D-Fructose 6-phosphate. ATP + D-Fructose <=> ADP + D-Fructose 6-phosphate (R00760, EC 2.7.1.4). Catalysed by fructokinase: M744_02495.

[Modules complete in this genome]
* CMP-KDO biosynthesis, ribulose-5P => CMP-KDO (M00063)
* UDP-Glc biosynthesis, Glc => UDP-Glc (M00549)
* dTDP-L-Rha biosynthesis, Glc-1P => dTDP-L-Rha (M00793)
* UDP-GlcNAc biosynthesis, prokaryotes, Fru-6P => UDP-GlcNAc (M00909)
* UDP-MurNAc biosynthesis, Fru-6P => UDP-MurNAc (M00995)
* GDP-L-Fuc biosynthesis, GDP-Man => GDP-L-Fuc (M01016)
* GDP-D-Rha4N biosynthesis, Fru-6P => GDP-D-Rha4N (M01006)
* GDP-Man biosynthesis, Fru-6P => GDP-Man (M01000)
